# Chloroalkane and chloroalkene degradation - Enterobacter sp. HNDS-6
KEGG pathway enth00625
Organism: Enterobacter sp. HNDS-6 (Prokaryotes > Bacteria > Enterobacteria > Enterobacter)
Projected from a reference pathway through KEGG orthologs, so not all of it need apply to this organism.
Only part of this genome's gene assignments is listed here.
Class: Metabolism > Xenobiotics biodegradation and metabolism

## Reactions
trans-3-Chloro-2-propene-1-ol => trans-3-Chloroallyl aldehyde. trans-3-Chloro-2-propene-1-ol + NAD+ <=> trans-3-Chloroallyl aldehyde + NADH + H+ (R05233, EC 1.1.1.1). Catalysed by acetaldehyde dehydrogenase / alcohol dehydrogenase: adhE (ABFI50_21465).
cis-3-Chloro-2-propene-1-ol => cis-3-Chloroallyl aldehyde. cis-3-Chloro-2-propene-1-ol + NAD+ <=> cis-3-Chloroallyl aldehyde + NADH + H+ (R05234, EC 1.1.1.1). Catalysed by acetaldehyde dehydrogenase / alcohol dehydrogenase: adhE.
